Lactobacillus reuteri strain TMW1.112 (Tjmoutinho/Lactobacillus): genome-scale metabolic model of Limosilactobacillus reuteri
File 1598.92.xml in the GitHub repository Tjmoutinho/Lactobacillus.

The model has 1017 reactions, 1087 metabolites and 491 genes. Metabolites by compartment: cytosol 1003, extracellular 84.
The model file names no subsystems; reactions are grouped by the subsystem or pathway that their identifiers have in BiGG, VMH, KEGG or MetaCyc, so a group may be only a fragment of its pathway.

Subsystems (reactions, genes):
- Reactions with no subsystem: 277, 201
- Transport: 92, 64
- Exchange and demand reactions: 85, 0
- Purine metabolism: 58, 47
- Pyrimidine metabolism: 50, 38
- Glycolysis / Gluconeogenesis: 19, 28
- Fatty acid biosynthesis: 18, 4
- Arginine and proline metabolism: 16, 13
- Galactose metabolism: 15, 11
- Porphyrin and chlorophyll metabolism: 15, 3
- Fatty acid elongation: 13, 2
- Pentose phosphate pathway: 13, 19
- Nicotinate and nicotinamide metabolism: 12, 12
- Amino sugar and nucleotide sugar metabolism: 12, 16
- Pantothenate and CoA biosynthesis: 11, 7
- Alanine, aspartate and glutamate metabolism: 11, 12
- Glycine, serine and threonine metabolism: 11, 13
- Folate biosynthesis: 10, 7
- Pentose and glucuronate interconversions: 10, 13
- Cysteine and methionine metabolism: 10, 11
- Ubiquinone and other terpenoid-quinone biosynthesis: 10, 5
- Glycerophospholipid metabolism: 9, 7
- One carbon pool by folate: 9, 6
- Terpenoid backbone biosynthesis: 9, 8
- Propanoate metabolism: 8, 9
- Thiamine metabolism: 8, 8
- Peptidoglycan biosynthesis: 7, 4
- Lysine biosynthesis: 7, 4
- Fructose and mannose metabolism: 7, 7
- Pyruvate metabolism: 7, 13
- Naphthalene degradation: 7, 5
- Starch and sucrose metabolism: 6, 6
- Primary bile acid biosynthesis: 6, 3
- Phenylalanine, tyrosine and tryptophan biosynthesis: 6, 6
- Anthocyanin biosynthesis: 6, 1
- Valine, leucine and isoleucine degradation: 6, 2
- Streptomycin biosynthesis: 5, 7
- Histidine metabolism: 5, 5
- Glutathione metabolism: 4, 5
- Glycerolipid metabolism: 4, 7
- Atrazine degradation: 4, 3
- Geraniol degradation: 4, 2
- Retinol metabolism: 4, 5
- Phenylalanine metabolism: 3, 3
- alpha-Linolenic acid metabolism: 3, 1
- Fatty Acid Degradation: 3, 6
- Butanoate metabolism: 3, 2
- Drug metabolism - cytochrome P450: 3, 4
- Tryptophan metabolism: 3, 2
- D-Glutamine and D-glutamate metabolism: 3, 3
- Sphingolipid metabolism: 2, 1
- Benzoate degradation: 2, 2
- Limonene and pinene degradation: 2, 1
- Methane metabolism: 2, 3
- Citrate cycle (TCA cycle): 2, 2
- Vitamin B6 metabolism: 2, 1
- Ascorbate and aldarate metabolism: 2, 2
- Taurine and hypotaurine metabolism: 2, 2
- Inositol phosphate metabolism: 2, 1
- Steroid biosynthesis: 2, 1
- Riboflavin metabolism: 2, 1
- Carbon fixation in photosynthetic organisms: 2, 2
- Ether lipid metabolism: 2, 1
- superpathway of chorismate metabolism: 2, 1
- Polycyclic aromatic hydrocarbon degradation: 2, 1
- Lysine degradation: 2, 2
- Chloroalkane and chloroalkene degradation: 2, 4
- beta-Alanine metabolism: 2, 2
- Glyoxylate and dicarboxylate metabolism: 2, 2
- D-Alanine metabolism: 2, 2
- Carotenoid biosynthesis: 2, 2
- Glycosphingolipid biosynthesis - ganglio series: 2, 2
- Zeatin biosynthesis: 2, 1
- Drug metabolism - other enzymes: 2, 2
- S-adenosyl-L-methionine cycle I: 1, 1
- (aminomethyl)phosphonate degradation: 1, 1
- Phosphonate and phosphinate metabolism: 1, 1
- pyruvate fermentation to opines: 1, 1
- L-proline biosynthesis II (from arginine): 1, 1
- poly(ribitol phosphate) wall teichoic acid biosynthesis I (B. subtilis): 1, 1
- fructan biosynthesis: 1, 2
- glycerol degradation I: 1, 1
- citrate lyase activation: 1, 1
- Clavulanic acid biosynthesis: 1, 2
- Aminobenzoate degradation: 1, 1
- acetyl-CoA fermentation to butanoate II: 1, 1
- Synthesis and degradation of ketone bodies: 1, 1
- 1,3-propanediol biosynthesis (engineered): 1, 1
- Lipoic acid metabolism: 1, 1
- succinoglycan biosynthesis: 1, 2
- Flavone and flavonol biosynthesis: 1, 1
- rubber biosynthesis: 1, 1
- Nitrogen metabolism: 1, 1
- sophoraflavanone G biosynthesis: 1, 1
- heterolactic fermentation: 1, 1
- ATP biosynthesis: 1, 4
- Lipopolysaccharide biosynthesis: 1, 1
- superpathway of methylglyoxal degradation: 1, 5
- aerobic respiration I (cytochrome c): 1, 1
- dibenzothiophene desulfurization: 1, 1
- lactose degradation II: 1, 1
- Toluene degradation: 1, 1
- Cyanoamino acid metabolism: 1, 1
- Metabolism of xenobiotics by cytochrome P450: 1, 4
- L-methionine salvage from L-homocysteine: 1, 1
- L-lysine biosynthesis V: 1, 1
- Sesquiterpenoid and triterpenoid biosynthesis: 1, 1
- Styrene degradation: 1, 1
- C5-Branched dibasic acid metabolism: 1, 1
- Tyrosine metabolism: 1, 4
- sedoheptulose bisphosphate bypass: 1, 2
- pentose phosphate pathway (oxidative branch) I: 1, 1
- 2'-deoxymugineic acid phytosiderophore biosynthesis: 1, 1
- superpathway of pentose and pentitol degradation: 1, 1
- enterobacterial common antigen biosynthesis: 1, 0
- L-isoleucine degradation I: 1, 0

Biomass reaction GramPositiveBiomass auto biomass: 41.2914 ATP + 0.00793966 NAD + 0.00793966 NADP + 0.00793966 CoA + 0.00793966 FAD + 0.00793966 Pyridoxal phosphate + 0.00793966 S-Adenosyl-L-methionine + 0.261005 L-Glutamate + 0.00793966 Heme + 0.00793966 Mn2+ + 0.409331 Glycine + 0.00793966 Zn2+ + 0.267561 L-Alanine + 0.0424026 GTP + 0.323695 L-Lysine + 0.148326 L-Aspartate + 0.00793966 GSH + 0.00793966 Sulfate + 0.193398 L-Arginine + 0.0261242 CTP + 0.261005 L-Glutamine + 0.216753 L-Serine + 0.00793966 TPP + 0.00793966 Cu2+ + 0.113498 L-Methionine + 0.0282247 UTP + 0.00793966 Ca2+ + 0.0544956 L-Tryptophan + 0.176189 L-Phenylalanine + 41.257 H+ + 0.11104 L-Tyrosine + 0.056954 L-Cysteine + 0.00793966 Tetrahydrofolate + 0.00793966 Cl- + 0.34746 L-Leucine + 0.0165425 dATP + 0.00793966 Putrescine + 0.0819482 L-Histidine + 0.161028 L-Proline + 0.148326 L-Asparagine + 0.00793966 Co2+ + 0.307716 L-Valine + 0.186842 L-Threonine + 0.00793966 Calomide + 0.00793966 10-Formyltetrahydrofolate + 0.00793966 K+ + 0.00793966 Riboflavin + 0.0103341 dGTP + 0.00793966 Mg + 0.00793966 Spermidine + 0.270429 L-Isoleucine + 0.00793966 5-Methyltetrahydrofolate + 0.0103341 dCTP + 0.0165425 TTP + 0.00793966 Siroheme + 0.00180606 Bactoprenyl diphosphate + 0.00793966 Fe2+ + 0.00793966 fe3 + 0.00180606 tcam + 0.00793966 ACP + 0.00793966 2-Demethylmenaquinone 8 + 0.00793966 Menaquinone 8 + 0.00858713 phosphatidylethanolamine dioctadecanoyl + 0.00858713 Phosphatidylglycerol dioctadecanoyl + 0.00793966 Ubiquinone-8 + 0.00180606 Peptidoglycan polymer (n subunits) + 0.00180606 glycerol teichoic acid (n=45), linked, unsubstituted + 0.00180606 glycerol teichoic acid (n=45), linked, D-ala substituted + 0.00180606 glycerol teichoic acid (n=45), linked, glucose substituted + 0.00858713 Diisoheptadecanoylphosphatidylethanolamine + 0.00858713 Dianteisoheptadecanoylphosphatidylethanolamine + 0.00858713 Diisoheptadecanoylphosphatidylglycerol + 0.00858713 Dianteisoheptadecanoylphosphatidylglycerol + 0.00180606 Stearoyllipoteichoic acid (n=24), linked, unsubstituted + 0.00180606 Isoheptadecanoyllipoteichoic acid (n=24), linked, unsubstituted + 0.00180606 Anteisoheptadecanoyllipoteichoic acid (n=24), linked, unsubstituted + 0.00180606 Stearoyllipoteichoic acid (n=24), linked, glucose substituted + 0.00180606 Isoheptadecanoyllipoteichoic acid (n=24), linked, glucose substituted + 0.00180606 Anteisoheptadecanoyllipoteichoic acid (n=24), linked, glucose substituted + 0.00180606 Stearoyllipoteichoic acid (n=24), linked, N-acetyl-D-glucosamine + 0.00180606 Isoheptadecanoyllipoteichoic acid (n=24), linked, N-acetyl-D-glucosamine + 0.00180606 Anteisoheptadecanoyllipoteichoic acid (n=24), linked, N-acetyl-D-glucosamine + 0.00180606 Stearoyllipoteichoic acid (n=24), linked, D-alanine substituted + 0.00180606 Isoheptadecanoyllipoteichoic acid (n=24), linked, D-alanine substituted + 0.00180606 Anteisoheptadecanoyllipoteichoic acid (n=24), linked, D-alanine substituted + 0.00858713 Stearoylcardiolipin (B. subtilis) + 0.00858713 Isoheptadecanoylcardiolipin (B. subtilis) + 0.00858713 Anteisoheptadecanoylcardiolipin (B. subtilis) + Protein biosynthesis + DNA replication + RNA transcription => 45.354 H2O + 41.257 ADP + 41.2491 Phosphate + 0.184899 PPi + 0.00793966 Dimethylbenzimidazole + 0.00793966 Cobinamide + Biomass + 0.00793966 apo-ACP + 0.00722423 Peptidoglycan polymer (n-1 subunits)